One subsystem of SRR9275364.asm1 (Gibbons-Lab/2021_microbiome_course_data), a genome-scale metabolic model of an organism or community that the file does not name: 6 reactions and 3 genes.
The model file names no subsystems; reactions are grouped by the subsystem or pathway that their identifiers have in BiGG, VMH, KEGG or MetaCyc, so a group may be only a fragment of its pathway.

reaction | equation | compartment | EC | gene rule | PMID
CELBt2 | Cellobiose [extracellular space] + H+ [extracellular space] => Cellobiose [cytosol] + H+ [cytosol] | several | - | k141_56_39 | -
GALt2_3 | Beta D-Galactose [extracellular space] + H+ [extracellular space] => Beta D-Galactose [cytosol] + H+ [cytosol] | several | - | k141_56_39 | -
GLCAt2 | Alpha D-glucose [extracellular space] + H+ [extracellular space] => Alpha D-glucose [cytosol] + H+ [cytosol] | several | - | k141_56_39 | -
NAt6 | H+ [extracellular space] + Sodium [extracellular space] => H+ [cytosol] + Sodium [cytosol] | several | - | k141_0_150 | -
D sorbitol transport in via proton symport | H+ [extracellular space] + D-Sorbitol [extracellular space] => H+ [cytosol] + D-Sorbitol [cytosol] | several | - | k141_56_39 | -
XANt3 | Uracil [extracellular space] + Xanthine [extracellular space] => Uracil [cytosol] + Xanthine [cytosol] | several | - | k141_57_28 | -

Subsystem: Secondary transporters